Pathway: Mycolic acid biosynthesis - Salmonella enterica subsp. enterica serovar Bareilly
KEGG pathway seeb00074
Organism: Salmonella enterica subsp. enterica serovar Bareilly (Prokaryotes > Bacteria > Enterobacteria > Salmonella)
Projected from a reference pathway through KEGG orthologs, so not all of it need apply to this organism.
Class: Metabolism > Lipid metabolism

Reactions
  Malonyl-CoA + Acyl-carrier protein => Malonyl-[acyl-carrier protein]. Malonyl-CoA + Acyl-carrier protein <=> CoA + Malonyl-[acyl-carrier protein] (R01626, EC 2.3.1.39). Catalysed by [acyl-carrier-protein] S-malonyltransferase: SEEB0189_013600.
  Apo-[acyl-carrier protein] => Acyl-carrier protein. CoA + Apo-[acyl-carrier protein] <=> Adenosine 3',5'-bisphosphate + Acyl-carrier protein (R01625, EC 2.7.8.7). Catalysed by holo-[acyl-carrier protein] synthase: acpS (SEEB0189_006670); enterobactin synthetase component D / holo-[acyl-carrier protein] synthase: SEEB0189_016360.

Other genes on the map
  iacP (SEEB0189_005765): acyl carrier protein [K02078]
  acpP (SEEB0189_013590): acyl carrier protein [K02078]
